Path2Models BMID000000142809: Zeatin biosynthesis
Organism: Actinobacillus suis H91-0380
1 reaction and 1 gene.
The model assigns no subsystems; reactions are grouped by the KEGG pathway of their KEGG reaction, so a group may be only a fragment of its pathway. Arrows are two-way because the pipeline did not curate directions.

1. delta2-isopentenyl-diphosphate:tRNA isopentenyltransferase, EC 2.5.1.75, 2.5.1.8
   Dimethylallyl diphosphate + polynucleotide <=> diphosphate(3-) + tRNA containing 6-isopentenyladenosine  (intracellular)
   Genes: ASU2_07400
   KEGG R01122